One carbon pool by folate in an organism or community that the file does not name
Subsystem of test (TRON-Bioinformatics/nf-core-test-datasets), a genome-scale metabolic model of an organism or community that the file does not name. It holds 3 reactions.
The model file names no subsystems; reactions are grouped by the subsystem or pathway that their identifiers have in BiGG, VMH, KEGG or MetaCyc, so a group may be only a fragment of its pathway.

1. 5,6,7,8-Tetrahydrofolate:NAD+ oxidoreductase (rxn00684_c0), EC 1.5.1.3
   NAD + Tetrahydrofolate ⇌ H+ + NADH + Dihydrofolate  (cytosol)

2. 5,10-methylenetetrahydrofolate:NADP+ oxidoreductase (rxn00907_c0), EC 1.5.1.5
   NADP + 5-10-Methylenetetrahydrofolate ⇌ NADPH + 5-10-Methenyltetrahydrofolate  (cytosol)

3. 5,10-Methenyltetrahydrofolate 5-hydrolase(decyclizing) (rxn01211_c0), EC 3.5.4.9
   H2O + 5-10-Methenyltetrahydrofolate ⇌ H+ + 10-Formyltetrahydrofolate  (cytosol)